Putative Transporters in an organism or community that the file does not name
Subsystem of E. coli iJR904 (bioasp/meneco-pp), a genome-scale metabolic model of an organism or community that the file does not name. It holds 6 reactions.
The model file names no subsystems; reactions are grouped by the subsystem or pathway that their identifiers have in BiGG, VMH, KEGG or MetaCyc, so a group may be only a fragment of its pathway.

1. Cyanate transport via proton symport
   Cyanate [extraorganism] + H+ [extraorganism] -> H+ [cytosol] + Cyanate [cytosol]

2. D-glucarate transport via proton symport, reversible
   D-Glucarate [extraorganism] + H+ [extraorganism] <-> H+ [cytosol] + D-Glucarate [cytosol]

3. 4-aminobutyrate/glutamate antiport
   4-Aminobutanoate [cytosol] + glu-L [extraorganism] <-> 4-Aminobutanoate [extraorganism] + glu-L [cytosol]

4. 3-hydroxycinnamic acid transport via proton symport, reversible
   3-hydroxycinnamic acid [extraorganism] + H+ [extraorganism] <-> H+ [cytosol] + 3-hydroxycinnamic acid [cytosol]

5. 3-(3-hydroxyphenyl)propionate transport via proton symport, reversible
   3-(3-hydroxy-phenyl)propionate [extraorganism] + H+ [extraorganism] <-> H+ [cytosol] + 3-(3-hydroxy-phenyl)propionate [cytosol]

6. 3-phenylpropionate transport via proton symport, reversible
   H+ [extraorganism] + Phenylpropanoate [extraorganism] <-> H+ [cytosol] + Phenylpropanoate [cytosol]